# Cardiolipin Biosynthesis CL(i-12:0/i-24:0/i-24:0/i-21:0) (SMP0054935, PW055843)

Organism: Homo sapiens
Category: Metabolite Pathway / Disease

## Description
Cardiolipin (CL) is an important component of the inner mitochondrial membrane where it constitutes about 20% of the total lipid composition. It is essential for the optimal function of numerous enzymes that are involved in mitochondrial energy metabolism. (Wikipedia) Cardiolipin biosynthesis occurs mainly in the mitochondria, but there also exists an alternative synthesis route for CDP-diacylglycerol that takes place in the endoplasmic reticulum. This second route may supplement this pathway. All membrane-localized enzymes are coloured dark green in the image. First, dihydroxyacetone phosphate (or glycerone phosphate) from glycolysis is used by the cytosolic enzyme glycerol-3-phosphate dehydrogenase [NAD(+)] to synthesize sn-glycerol 3-phosphate. Second, the mitochondrial outer membrane enzyme glycerol-3-phosphate acyltransferase esterifies an acyl-group to the sn-1 position of sn-glycerol 3-phosphate to form 1-acyl-sn-glycerol 3-phosphate (lysophosphatidic acid or LPA). Third, the enzyme 1-acyl-sn-glycerol-3-phosphate acyltransferase converts LPA into phosphatidic acid (PA or 1,2-diacyl-sn-glycerol 3-phosphate) by esterifying an acyl-group to the sn-2 position of the glycerol backbone. PA is then transferred to the inner mitochondrial membrane to continue cardiolipin synthesis. Fourth, magnesium-dependent phosphatidate cytidylyltransferase catalyzes the conversion of PA into CDP-diacylglycerol. Fifth, CDP-diacylglycerol--glycerol-3-phosphate 3-phosphatidyltransferase synthesizes phosphatidylglycerophosphate (PGP). Sixth, phosphatidylglycerophosphatase and protein-tyrosine phosphatase dephosphorylates PGP to form phosphatidylglycerol (PG). Last, cardiolipin synthase catalyzes the synthesis of cardiolipin by transferring a phosphatidyl group from a second CDP-diacylglycerol to PG. It requires a divalent metal cation cofactor. Newly synthesized cardiolipins undergo remodeling, a process carried out by the enzyme tafazzin. A mutated tafazzin gene disrupts this post-synthetic remodeling and causes Barth syndrome (BTHS), an X-linked human disease (PMID: 16973164). BTHS patients seem to lack acyl specificity and consequently, many potential cardiolipin species can exist (PMID: 16226238).

## Reactions
1. NADH + Dihydroxyacetone phosphate + Hydrogen Ion => NAD + Glycerol 3-phosphate; enzyme: Glycerol-3-phosphate dehydrogenase [NAD(+)], cytoplasmic (GPD1)
2. Isododecanoyl-CoA + Glycerol 3-phosphate => Coenzyme A + LPA(i-12:0/0:0); enzyme: Glycerol-3-phosphate acyltransferase 1, mitochondrial (GPAM)
3. LPA(i-12:0/0:0) + Isotetracosanoyl-CoA => Coenzyme A + PA(i-12:0/i-24:0); enzyme: 1-acyl-sn-glycerol-3-phosphate acyltransferase epsilon (AGPAT5)
4. PA(i-12:0/i-24:0) + Cytidine triphosphate => CDP-DG(i-12:0/i-24:0) + Pyrophosphate; enzyme: Phosphatidate cytidylyltransferase 2 (CDS2); EC 2.7.7.41
5. CDP-DG(i-12:0/i-24:0) + Glycerol 3-phosphate => Cytidine monophosphate + PGP(i-12:0/i-24:0); enzyme: CDP-diacylglycerol--glycerol-3-phosphate 3-phosphatidyltransferase, mitochondrial (PGS1); EC 2.7.8.5
6. Water + PGP(i-12:0/i-24:0) => PG(i-12:0/i-24:0) + Phosphate; enzyme: Phosphatidylglycerophosphatase and protein-tyrosine phosphatase 1 (PTPMT1)
7. PG(i-12:0/i-24:0) + CDP-DG(i-24:0/i-21:0) => Cytidine monophosphate + CL(i-12:0/i-24:0/i-24:0/i-21:0); enzyme: Cardiolipin synthase (CRLS1)

## Linked pathways
Glycolysis via Dihydroxyacetone phosphate

## Proteins
Phosphatidate cytidylyltransferase 2 (CDS2, O95674); Cardiolipin synthase (CRLS1, Q9UJA2); CDP-diacylglycerol--glycerol-3-phosphate 3-phosphatidyltransferase, mitochondrial (PGS1, Q32NB8); Glycerol-3-phosphate acyltransferase 1, mitochondrial (GPAM, Q9HCL2); Glycerol-3-phosphate dehydrogenase [NAD(+)], cytoplasmic (GPD1, P21695); Phosphatidylglycerophosphatase and protein-tyrosine phosphatase 1 (PTPMT1, Q8WUK0); 1-acyl-sn-glycerol-3-phosphate acyltransferase epsilon (AGPAT5, Q9NUQ2)

## Metabolites
CDP-DG(i-12:0/i-24:0); CDP-DG(i-24:0/i-21:0); CL(i-12:0/i-24:0/i-24:0/i-21:0); Coenzyme A; Cytidine monophosphate; Cytidine triphosphate; Dihydroxyacetone phosphate; Glycerol 3-phosphate; Hydrogen Ion; Isododecanoyl-CoA; Isotetracosanoyl-CoA; LPA(i-12:0/0:0); NAD; NADH; PA(i-12:0/i-24:0); PG(i-12:0/i-24:0); PGP(i-12:0/i-24:0); Phosphate; Pyrophosphate; Water

## References
PMID 16678169, PMID 21173190, PMID 22409430, PMID 18238778, PMID 16460752, PMID 24549054, PMID 7772607, PMID 14702039, PMID 17974005